Valine, leucine and isoleucine metabolism in Saccharomyces cerevisiae S288C
Subsystem of Model Exported from COBRA Toolbox (hongzhonglu/yeast_GEM_multi_omics_analysis), a genome-scale metabolic model of Saccharomyces cerevisiae S288C. It holds 21 reactions and 11 genes.

- 2-oxobutanoate + H+ + pyruvate => (S)-2-acetyl-2-hydroxybutanoate + carbon dioxide in the cytoplasm. 2-aceto-2-hydroxybutanoate synthase, encoded by (ILV6 and ILV2) or ILV2.
- (S)-2-acetyl-2-hydroxybutanoate + H+ + NADPH => (2R,3R)-2,3-dihydroxy-3-methylpentanoate + NADP(+) in the cytoplasm. ketol-acid reductoisomerase (2-aceto-2-hydroxybutanoate), encoded by ILV5.
- (2R,3R)-2,3-dihydroxy-3-methylpentanoate => (S)-3-methyl-2-oxopentanoate + H2O in the cytoplasm. dihydroxy-acid dehydratase (2,3-dihydroxy-3-methylpentanoate), encoded by ILV3.
- 2-oxoglutarate + L-isoleucine <=> (S)-3-methyl-2-oxopentanoate + L-glutamate in the cytoplasm. isoleucine transaminase, encoded by BAT1.
- 2-oxoglutarate + L-leucine <=> 4-methyl-2-oxopentanoate + L-glutamate in the cytoplasm. leucine transaminase, encoded by BAT1.
- 2-oxoglutarate + L-valine <=> 3-methyl-2-oxobutanoate + L-glutamate in the cytoplasm. valine transaminase, mitochondiral, encoded by BAT1.
- 3-methyl-2-oxobutanoate + acetyl-CoA + H2O => 2-isopropylmalate + coenzyme A + H+ in the cytoplasm. 2-isopropylmalate synthase, encoded by LEU4.
- (2S)-2-isopropyl-3-oxosuccinate + H+ => 4-methyl-2-oxopentanoate + carbon dioxide in the cytoplasm. 2-oxo-4-methyl-3-carboxypentanoate decarboxylation, no gene assigned.
- (2R,3S)-3-isopropylmalate <=> 2-isopropylmaleic acid + H2O in the cytoplasm. 3-isopropylmalate dehydratase, encoded by LEU1.
- 2-isopropylmaleic acid + H2O <=> 2-isopropylmalate in the cytoplasm. 2-isopropylmalate hydratase, encoded by LEU1.
- (2R,3S)-3-isopropylmalate + NAD => (2S)-2-isopropyl-3-oxosuccinate + H+ + NADH in the cytoplasm. 3-isopropylmalate dehydrogenase, encoded by LEU2.
- (2S)-2-isopropyl-3-oxosuccinate + H+ => 4-methyl-2-oxopentanoate + carbon dioxide in the cytoplasm. 2-oxo-4-methyl-3-carboxypentanoate decarboxylation, no gene assigned.
- 2-oxoglutarate + L-leucine <=> 4-methyl-2-oxopentanoate + L-glutamate in the cytoplasm. leucine transaminase, encoded by BAT2.
- 2-oxoglutarate + L-isoleucine <=> (S)-3-methyl-2-oxopentanoate + L-glutamate in the cytoplasm. isoleucine transaminase, encoded by BAT2.
- 2-oxoglutarate + L-valine <=> 3-methyl-2-oxobutanoate + L-glutamate in the cytoplasm. valine transaminase, encoded by BAT2.
- 3-methyl-2-oxobutanoate + acetyl-CoA + H2O => 2-isopropylmalate + coenzyme A + H+ in the cytoplasm. 2-isopropylmalate synthase, encoded by LEU4 or LEU9.
- H+ + 2 pyruvate => 2-acetyllactic acid + carbon dioxide in the cytoplasm. acetolactate synthase, encoded by (ILV6 and ILV2) or ILV2.
- 2-acetyllactic acid + H+ + NADPH => (R)-2,3-dihydroxy-3-methylbutanoate + NADP(+) in the cytoplasm. acetohydroxy acid isomeroreductase, encoded by ILV5.
- (R)-2,3-dihydroxy-3-methylbutanoate => 3-methyl-2-oxobutanoate + H2O in the cytoplasm. dihydroxy-acid dehydratase (2,3-dihydroxy-3-methylbutanoate), encoded by ILV3.
- H2O + NAD + (S)-Methylmalonate semialdehyde <=> 2 H+ + NADH + Methylmalonate in the cytoplasm. (S)-Methylmalonate semialdehyde:NAD+ oxidoreductase, encoded by HFD1. added after new annotation (PR #142)
- NAD + (2R,3S)-3-methylmalate => 2-oxobutanoate + carbon dioxide + NADH in the cytoplasm. (2R,3S)-3-methylmalate:NAD+ oxidoreductase, no gene assigned. metabolites observed in metabolomics data (PR #156)